Cardiolipin Biosynthesis CL(18:1(9Z)/18:1(9Z)/22:5(7Z,10Z,13Z,16Z,19Z)/20:5(5Z,8Z,11Z,14Z,17Z)) (SMP0214723, PW216416)

Organism: Homo sapiens
Category: Metabolite Pathway / Metabolic

Description
Cardiolipin (CL) is an important component of the inner mitochondrial membrane where it constitutes about 20% of the total lipid composition. It is essential for the optimal function of numerous enzymes that are involved in mitochondrial energy metabolism (Wikipedia). Cardiolipin biosynthesis occurs mainly in the mitochondria, but there also exists an alternative synthesis route for CDP-diacylglycerol that takes place in the endoplasmic reticulum. This second route may supplement this pathway. All membrane-localized enzymes are coloured dark green in the image. First, dihydroxyacetone phosphate (or glycerone phosphate) from glycolysis is used by the cytosolic enzyme glycerol-3-phosphate dehydrogenase [NAD(+)] to synthesize sn-glycerol 3-phosphate. Second, the mitochondrial outer membrane enzyme glycerol-3-phosphate acyltransferase esterifies an acyl-group to the sn-1 position of sn-glycerol 3-phosphate to form 1-acyl-sn-glycerol 3-phosphate (lysophosphatidic acid or LPA). Third, the enzyme 1-acyl-sn-glycerol-3-phosphate acyltransferase converts LPA into phosphatidic acid (PA or 1,2-diacyl-sn-glycerol 3-phosphate) by esterifying an acyl-group to the sn-2 position of the glycerol backbone. PA is then transferred to the inner mitochondrial membrane to continue cardiolipin synthesis. Fourth, magnesium-dependent phosphatidate cytidylyltransferase catalyzes the conversion of PA into CDP-diacylglycerol. Fifth, CDP-diacylglycerol--glycerol-3-phosphate 3-phosphatidyltransferase synthesizes phosphatidylglycerophosphate (PGP). Sixth, phosphatidylglycerophosphatase and protein-tyrosine phosphatase dephosphorylates PGP to form phosphatidylglycerol (PG). Last, cardiolipin synthase catalyzes the synthesis of cardiolipin by transferring a phosphatidyl group from a second CDP-diacylglycerol to PG. It requires a divalent metal cation cofactor.

Proteins
Glycerol-3-phosphate dehydrogenase [NAD(+)], cytoplasmic (GPD1, P21695); 1-Acyl-sn-glycerol-3-phosphate acyltransferase epsilon (AGPAT5, Q9NUQ2); Phosphatidate cytidylyltransferase 2 (CDS2, O95674); CDP-diacylglycerol--glycerol-3-phosphate 3-phosphatidyltransferase, mitochondrial (PGS1, Q32NB8); Phosphatidylglycerophosphatase and protein-tyrosine phosphatase 1 (PTPMT1, Q8WUK0); Cardiolipin synthase (CRLS1, Q9UJA2); Glycerol-3-phosphate acyltransferase

Genes in the diagram
GPAM

Metabolites
CDP-DG(18:1(9Z)/18:1(9Z)); Coenzyme A; Cytidine monophosphate; Cytidine triphosphate; Dihydroxyacetone phosphate; Glycerol 3-phosphate; Hydrogen Ion; LysoPA(18:1(9Z)/0:0); NAD; NADH; Oleoyl-CoA; PA(18:1(9Z)/18:1(9Z)); PG(16:0/16:0); PGP(18:1(9Z)/18:1(9Z)); Phosphate; Pyrophosphate; Water

Reactions among these elements
1. Dihydroxyacetone phosphate + NADH => Glycerol 3-phosphate + NAD; catalyst: Glycerol-3-phosphate dehydrogenase [NAD(+)], cytoplasmic (GPD1)
2. Oleoyl-CoA + Glycerol 3-phosphate => Coenzyme A + LysoPA(18:1(9Z)/0:0); catalyst: Glycerol-3-phosphate acyltransferase (GPAM), glycerol-3-phosphate acyltransferase
3. LysoPA(18:1(9Z)/0:0) + Oleoyl-CoA => PA(18:1(9Z)/18:1(9Z)) + Coenzyme A; catalyst: 1-Acyl-sn-glycerol-3-phosphate acyltransferase epsilon (AGPAT5)
4. Cytidine triphosphate + PA(18:1(9Z)/18:1(9Z)) => Pyrophosphate + CDP-DG(18:1(9Z)/18:1(9Z)); catalyst: Phosphatidate cytidylyltransferase 2 (CDS2)
5. CDP-DG(18:1(9Z)/18:1(9Z)) + Glycerol 3-phosphate => PGP(18:1(9Z)/18:1(9Z)) + Cytidine monophosphate; catalyst: CDP-diacylglycerol--glycerol-3-phosphate 3-phosphatidyltransferase, mitochondrial (PGS1)

References
PMID 16678169, PMID 21173190, PMID 22409430, PMID 18238778, PMID 16460752, PMID 24549054, PMID 7772607, PMID 14702039, PMID 17974005